workspaceWorkingMsiModel25Aug (franciscozorrilla/Chalmers-iGEM2018): Fatty acid biosynthesis (odd-chain)
Organism: an organism or community that the file does not name
29 reactions.

- m00184c + m02774c -> m01597c + m02773c. HMR_2227 (EC 2.3.1.85), no gene assigned.
- m02442c + m02773c -> m00184c + m00898c + m01596c. HMR_2228 (EC 2.3.1.85), no gene assigned.
- m00898c + m02039c + m02555c -> m00796c + m02554c. HMR_2229 (EC 2.3.1.85), no gene assigned.
- m00796c -> m00062c + m02040c. HMR_2230 (EC 2.3.1.85), no gene assigned.
- m00062c + m02039c + m02555c -> m02554c + m02693c. HMR_2231 (EC 2.3.1.85), no gene assigned.
- m02442c + m02693c -> m00184c + m00876c + m01596c. HMR_2232 (EC 2.3.1.85), no gene assigned.
- m00876c + m02039c + m02555c -> m00781c + m02554c. HMR_2233 (EC 2.3.1.85), no gene assigned.
- m00781c -> m00047c + m02040c. HMR_2234 (EC 2.3.1.85), no gene assigned.
- m00047c + m02039c + m02555c -> m02106c + m02554c. HMR_2235 (EC 2.3.1.85), no gene assigned.
- m02106c + m02442c -> m00184c + m00888c + m01596c. HMR_2236 (EC 2.3.1.85), no gene assigned.
- m00888c + m02039c + m02555c -> m00791c + m02554c. HMR_2237 (EC 2.3.1.85), no gene assigned.
- m00791c -> m00055c + m02040c. HMR_2238 (EC 2.3.1.85), no gene assigned.
- m00055c + m02039c + m02555c -> m02554c + m02615c. HMR_2239 (EC 2.3.1.85), no gene assigned.
- m02442c + m02615c -> m00184c + m00910c + m01596c. HMR_2240 (EC 2.3.1.85), no gene assigned.
- m00910c + m02039c + m02555c -> m00805c + m02554c. HMR_2241 (EC 2.3.1.85), no gene assigned.
- m00805c -> m00070c + m02040c. HMR_2242 (EC 2.3.1.85), no gene assigned.
- m00070c + m02039c + m02555c -> m02554c + m03115c. HMR_2243 (EC 2.3.1.85), no gene assigned.
- m02442c + m03115c -> m00184c + m00908c + m01596c. HMR_2244 (EC 2.3.1.85), no gene assigned.
- m00908c + m02039c + m02555c -> m00803c + m02554c. HMR_2245 (EC 2.3.1.85), no gene assigned.
- m00803c -> m00068c + m02040c. HMR_2246 (EC 2.3.1.85), no gene assigned.
- m00068c + m02039c + m02555c -> m02554c + m03048c. HMR_2247 (EC 2.3.1.85), no gene assigned.
- m02442c + m03048c -> m00184c + m00896c + m01596c. HMR_2249 (EC 2.3.1.85), no gene assigned.
- m00896c + m02039c + m02555c -> m00794c + m02554c. HMR_2250 (EC 2.3.1.85), no gene assigned.
- m00794c -> m00060c + m02040c. HMR_2251 (EC 2.3.1.85), no gene assigned.
- m00060c + m02039c + m02555c -> m02554c + m02687c. HMR_2252 (EC 2.3.1.85), no gene assigned.
- m02442c + m02687c -> m00184c + m00874c + m01596c. HMR_2254 (EC 2.3.1.85), no gene assigned.
- m00874c + m02039c + m02555c -> m00779c + m02554c. HMR_2255 (EC 2.3.1.85), no gene assigned.
- m00779c -> m00045c + m02040c. HMR_2256 (EC 2.3.1.85), no gene assigned.
- m00045c + m02039c + m02555c -> m02099c + m02554c. HMR_2257 (EC 2.3.1.85), no gene assigned.